One subsystem of 1236608.7 (emmamglass/PATHGENN), a genome-scale metabolic model of Moraxella catarrhalis BBH18: 16 reactions and 22 genes.
The model file names no subsystems; reactions are grouped by the subsystem or pathway that their identifiers have in BiGG, VMH, KEGG or MetaCyc, so a group may be only a fragment of its pathway.
Gene identifiers with a prefix, such as mct:MCR_0878, appear to be sequence matches in KEGG and can belong to other species.

reaction | equation | compartment | EC | gene rule | PMID
NAD diphosphatase | H2O + NAD → AMP + 2 H+ + Nicotinamide ribonucleotide | cytosol | 3.6.1.22, 3.6.1.9 | mct:MCR_0878 or mcat:MC25239_01746 or hco:LOKO_01610 or rta:Rta_31480 | -
Nicotinamide ribonucleotide phosphohydrolase | Nicotinamide ribonucleotide + H2O ⇌ N-Ribosylnicotinamide + Phosphate | cytosol | 3.1.3.5 | bana:BARAN1_0251 or mct:MCR_0316 or csh:Closa_3590 | -
ATP:N-ribosylnicotinamide 5'-phosphotransferase | ATP + N-Ribosylnicotinamide ⇌ ADP + H+ + Nicotinamide ribonucleotide | cytosol | 2.7.1.22 | mct:MCR_1646 | -
Atp:Nicotinamide-Nucleotide Adenylyltransferase, Nucleus | ATP + Nicotinamide ribonucleotide ⇌ NAD + PPi | cytosol | 2.7.7.1, 2.7.7.18 | mct:MCR_1657 or mct:MCR_1646 or mcat:MC25239_00197 or gdj:Gdia_1083 | -
Nicotinamide D-Ribonucleotide Phosphoribohydrolase | H2O + Nicotinamide ribonucleotide ⇌ H+ + Nicotinamide + alpha-D-Ribose 5-phosphate | cytosol | 3.2.2.14 | - | -
Maleamate Amidohydrolase | Maleate + NH3 ⇌ Maleamate + H2O | cytosol | 3.5.1.107 | buo:BRPE64_CCDS01820 | -
Nad(P)(+) Transhydrogenase (B-Specific) | NAD + NADPH ⇌ NADH + NADP | cytosol | 1.6.1.1, 1.6.1.2, 1.6.1.3 | mct:MCR_1106 | -
Rxnbwi-19.X | ATP + NAD ⇌ NADP + ADP + H+ | cytosol | 2.7.1.23 | mct:MCR_0629 | -
L-Aspartate Oxidase | O2 + L-Aspartate → H2O2 + Iminoaspartate | cytosol | 1.4.3.16 | mct:MCR_0795 | -
Quinolinate Synthase | Iminoaspartate + Glycerone-phosphate → 2 H2O + Phosphate + H+ + Quinolinate | cytosol | 2.5.1.72 | saga:M5M_19155 or mct:MCR_0794 | -
Methylitaconate delta2-delta3-isomerase | Methylitaconate ⇌ Dimethylmaleic acid | cytosol | 5.3.3.6 | nth:Nther_2156 | -
Nicotinate D-ribonucleotide phosphohydrolase | Nicotinate ribonucleotide + H2O → Nicotinate D-ribonucleoside + Phosphate | cytosol | 3.1.3.5 | bana:BARAN1_0251 or mct:MCR_0316 or csh:Closa_3590 | -
Deamino-NAD+ nucleotidohydrolase | Deamido-NAD + H2O ⇌ AMP + 2 H+ + Nicotinate ribonucleotide | cytosol | 3.6.1.22, 3.6.1.9 | mct:MCR_0878 or mcat:MC25239_01746 or hco:LOKO_01610 or rta:Rta_31480 | -
Atp:Nicotinamide-Nucleotide Adenylyltransferase, Nucleus | ATP + Nicotinate ribonucleotide → PPi + Deamido-NAD | cytosol | 2.7.7.1, 2.7.7.18 | mct:MCR_1657 or mct:MCR_1646 or mcat:MC25239_00197 or gdj:Gdia_1083 | -
Nad(+) Synthase (Glutamine-Hydrolysing) | H2O + ATP + L-Glutamine + Deamido-NAD → NAD + PPi + AMP + L-Glutamate + 2 H+ | cytosol | 6.3.5.1 | lhk:LHK_01269 or mct:MCR_0337 | -
Nicotinate Phosphoribosyltransferase | PPi + Nicotinate ribonucleotide ⇌ Niacin + PRPP | cytosol | 2.4.2.11 | mct:MCR_1152 or aaxa:NCTC10138_01451 | -

Subsystem: Nicotinate and nicotinamide metabolism